GCF_002393265.1 (allons42/eBiota): Starch and sucrose metabolism
Organism: an organism or community that the file does not name
6 reactions and 6 genes.
The model file names no subsystems; reactions are grouped by the subsystem or pathway that their identifiers have in BiGG, VMH, KEGG or MetaCyc, so a group may be only a fragment of its pathway.

- H2O + Cellobiose -> 2 D-Glucose in the cytosol. Beta-glucosidase (EC 3.2.1.74), encoded by WP_096741746.1 or WP_096741890.1.
- ATP + H2O + Cellobiose -> ADP + D-Glucose 6-phosphate + D-Glucose + H+ in the cytosol. Beta-glucoside kinase, encoded by WP_086293642.1.
- H2O + Alpha,alpha'-Trehalose 6-phosphate -> D-Fructose + D-Glucose 6-phosphate in the cytosol. Beta-fructofuranosidase, encoded by WP_008379332.1.
- H2O + Maltose 6'-phosphate -> D-Glucose 6-phosphate + D-Glucose in the cytosol. Maltose 6  phosphate glucosidase (EC 3.2.1.122), encoded by WP_008379332.1.
- H2O + Maltose -> 2 D-Glucose in the cytosol. Alpha glucosidase (EC 3.2.1.20), encoded by WP_096741264.1.
- Maltose + Phosphate -> D-Glucose + Beta D Glucose 1 phosphate in the cytosol. Maltose phosphorylase (EC 2.4.1.8), encoded by WP_096741812.1.

Genes: WP_096741746.1, WP_096741890.1, WP_086293642.1, WP_008379332.1, WP_096741264.1, WP_096741812.1